AGORA2 Lactobacillus paracasei subsp paracasei Lpp122: Heme synthesis
Organism: Lactobacillus paracasei subsp paracasei Lpp122
6 reactions and 1 gene.
Reactions are grouped by the subsystem they have in other AGORA2 strains.

reaction | equation | compartment | EC | gene rule | PMID
Ferrochelatase, Cytosol | Fe2+ + Protoporphyrin → 2 H+ + Protoheme | cytoplasm | - | LPP122_RS03435 | -
glutamate-1-semialdehyde aminotransferase | L-Glutamate 1-semialdehyde ⇌ 5-Amino-4-oxopentanoate | cytoplasm | 5.4.3.8 | - | -
Porphobilinogen Synthase | 2 5-Amino-4-oxopentanoate → 2 H2O + H+ + Porphobilinogen | cytoplasm | 4.2.1.24 | - | -
Hydroxymethylbilane Synthase | H2O + 4 Porphobilinogen → Hydroxymethylbilane + 4 Ammonium | cytoplasm | 2.5.1.61, 4.3.1.8 | - | -
Uroporphyrinogen-Iii Synthase | Hydroxymethylbilane → H2O + Uroporphyrinogen III | cytoplasm | 4.2.1.75 | - | -
Uroporphyrinogen Decarboxylase (Uroporphyrinogen Iii) | 4 H+ + Uroporphyrinogen III → 4 CO2 + Coproporphyrinogen III | cytoplasm | 4.1.1.37 | - | -